Pathway: RNA degradation - Chlamydia trachomatis G/11222
KEGG pathway ctq03018
Organism: Chlamydia trachomatis G/11222 (Prokaryotes > Bacteria > Chlamydiota > Chlamydia)
The steps and any description are KEGG's general ones. This genome's genes are matched to them by orthology.
Class: Genetic Information Processing > Folding, sorting and degradation

Genes
- eno (G11222_03095): phosphopyruvate hydratase [K01689; EC 4.2.1.11]
- G11222_04510: polynucleotide phosphorylase/polyadenylase [K00962; EC 2.7.7.8]
- G11222_02050: exoribonuclease II [K12573; EC 3.1.13.1]
- rho (G11222_02585): transcription termination factor Rho [K03628]
- G11222_01050: diphosphate--fructose-6-phosphate 1-phosphotransferase [K00850; EC 2.7.1.11]
- dnaK (G11222_02045): molecular chaperone DnaK [K04043]
- groEL (G11222_00575): chaperonin GroEL [K04077; EC 5.6.1.7]
- G11222_02120: polyA polymerase [K00970; EC 2.7.7.19]
- G11222_03745: polyA polymerase [K00974; EC 2.7.7.72, 3.1.3.-, 3.1.4.-]
